Phosphatidylcholine Biosynthesis PC(18:3(6Z,9Z,12Z)/20:3(5Z,8Z,11Z)) (SMP0086974, PW087993)

Organism: Rattus norvegicus
Category: Metabolic

Steps
1. PS(18:3(6Z,9Z,12Z)/20:3(5Z,8Z,11Z)) => Carbon dioxide + PE(18:3(6Z,9Z,12Z)/20:3(5Z,8Z,11Z)); catalysed by Phosphatidylserine decarboxylase proenzyme, mitochondrial (Pisd)
2. Transport: PE(18:3(6Z,9Z,12Z)/20:3(5Z,8Z,11Z)) [Endoplasmic Reticulum Membrane] => PE(18:3(6Z,9Z,12Z)/20:3(5Z,8Z,11Z)) [Mitochondrial membrane]
3. Transport: PE(18:3(6Z,9Z,12Z)/20:3(5Z,8Z,11Z)) [Mitochondrial Inner Membrane] => PE(18:3(6Z,9Z,12Z)/20:3(5Z,8Z,11Z)) [Mitochondrial membrane]
4. S-Adenosylmethionine + PE(18:3(6Z,9Z,12Z)/20:3(5Z,8Z,11Z)) => S-Adenosylhomocysteine + PE-NMe(18:3(6Z,9Z,12Z)/20:3(5Z,8Z,11Z)); catalysed by Phosphatidylethanolamine N-methyltransferase (Pemt)
5. PE-NMe(18:3(6Z,9Z,12Z)/20:3(5Z,8Z,11Z)) + S-Adenosylmethionine => S-Adenosylhomocysteine + PE-NMe2(18:3(6Z,9Z,12Z)/20:3(5Z,8Z,11Z)); catalysed by Phosphatidylethanolamine N-methyltransferase (Pemt); EC 2.1.1.71
6. PE-NMe2(18:3(6Z,9Z,12Z)/20:3(5Z,8Z,11Z)) + S-Adenosylmethionine => S-Adenosylhomocysteine + PC(18:3(6Z,9Z,12Z)/20:3(5Z,8Z,11Z)); catalysed by Phosphatidylethanolamine N-methyltransferase (Pemt); EC 2.1.1.71
7. Transport: PC(18:3(6Z,9Z,12Z)/20:3(5Z,8Z,11Z)) [Endoplasmic Reticulum Membrane] => PC(18:3(6Z,9Z,12Z)/20:3(5Z,8Z,11Z)) [Mitochondrial membrane]
8. Ethanolamine + Adenosine triphosphate => Adenosine diphosphate + Hydrogen Ion + O-Phosphoethanolamine; catalysed by Choline/ethanolamine kinase (Chka); EC 2.7.1.82
9. Cytidine triphosphate + O-Phosphoethanolamine => CDP-Ethanolamine + Pyrophosphate; catalysed by Ethanolamine-phosphate cytidylyltransferase (Pcyt2); EC 2.7.7.14
10. DG(18:3(6Z,9Z,12Z)/20:3(5Z,8Z,11Z)/0:0) + CDP-Ethanolamine => Cytidine monophosphate + PE(18:3(6Z,9Z,12Z)/20:3(5Z,8Z,11Z)); catalysed by Cholinephosphotransferase 1 (Chpt1)
11. Choline + Adenosine triphosphate => Adenosine diphosphate + Phosphorylcholine; catalysed by Choline/ethanolamine kinase (Chka)
12. Cytidine triphosphate + Phosphorylcholine => CDP-Choline + Pyrophosphate; catalysed by Choline-phosphate cytidylyltransferase (Pcyt1a); EC 2.7.7.15
13. DG(18:3(6Z,9Z,12Z)/20:3(5Z,8Z,11Z)/0:0) + CDP-Choline => Cytidine monophosphate + PC(18:3(6Z,9Z,12Z)/20:3(5Z,8Z,11Z)) + Hydrogen Ion; catalysed by Cholinephosphotransferase 1 (Chpt1)

Proteins
Phosphatidylethanolamine N-methyltransferase (Pemt, Q08388); Phosphatidylserine decarboxylase proenzyme, mitochondrial (Pisd, D3ZAW2); Choline-phosphate cytidylyltransferase A (Pcyt1a, P19836); Ethanolamine-phosphate cytidylyltransferase (Pcyt2, O88637); Choline kinase alpha (Chka, Q01134); Cholinephosphotransferase 1 (Chpt1, Q66H21)

Metabolites
Adenosine diphosphate; Adenosine triphosphate; CDP-Choline; CDP-Ethanolamine; Carbon dioxide; Choline; Cytidine monophosphate; Cytidine triphosphate; DG(18:3(6Z,9Z,12Z)/20:3(5Z,8Z,11Z)/0:0); Ethanolamine; Hydrogen Ion; O-Phosphoethanolamine; PC(18:3(6Z,9Z,12Z)/20:3(5Z,8Z,11Z)); PE(18:3(6Z,9Z,12Z)/20:3(5Z,8Z,11Z)); PE-NMe(18:3(6Z,9Z,12Z)/20:3(5Z,8Z,11Z)); PE-NMe2(18:3(6Z,9Z,12Z)/20:3(5Z,8Z,11Z)); PS(18:3(6Z,9Z,12Z)/20:3(5Z,8Z,11Z)); Phosphorylcholine; Pyrophosphate; S-Adenosylhomocysteine; S-Adenosylmethionine

Summary
Phosphatidylcholines (PC) are a class of phospholipids that incorporate a phosphocholine headgroup into a diacylglycerol backbone. They are the most abundant phospholipid in eukaryotic cell membranes and has both structural and signalling roles. In eukaryotes, there exist two phosphatidylcholine biosynthesis pathways: the Kennedy pathway and the methylation pathway. The Kennedy pathway begins with the direct phosphorylation of free choline into phosphocholine followed by conversion into CDP-choline and subsequently phosphatidylcholine. It is the major synthesis route in animals. The methylation pathway involves the 3 successive methylations of phosphatidylethanolamine to form phosphatidylcholine. The first reaction of the Kennedy pathway involves the cytosol-localized enzyme choline/ethanolamine kinase catalyzing the conversion of choline into phosphocholine. Second, choline-phosphate cytidylyltransferase, localized to the endoplasmic reticulum membrane, catalyzes the conversion of phosphocholine to CDP-choline. Last, choline/ethanolaminephosphotransferase catalyzes phosphatidylcholine biosynthesis from CDP-choline. It requires either magnesium or manganese ions as cofactors. A parallel Kennedy pathway forms phosphatidylethanolamine from ethanolamine - the only difference being a different enzyme, ethanolamine-phosphate cytidylyltransferase, catalyzing the second step. Phosphatidylethanolamine is also synthesized from phosphatidylserine in the mitochondrial membrane by phosphatidylserine decarboxylase. Phosphatidylethanolamine funnels into the methylation pathway in which phosphatidylethanolamine N-methyltransferase (PEMT) then catalyzes three sequential N-methylation steps to convert phosphatidylethanolamine to phosphatidylcholine. PEMT uses S-adenosyl-L-methionine as a methyl donor.